AGORA2 Escherichia coli 178900: Transport, periplasmatic (part 6 of 6)
Organism: Escherichia coli 178900
1159 reactions.

reaction | equation | compartment | EC | gene rule | PMID
Glucuronate transport in via proton symport SCH 488128, periplasmatic | H+ [periplasm] + SCH 488128 [periplasm] -> H+ [cytosol] + SCH 488128 [cytosol] | several | - | - | -
SCH 57871 Glucuronide diffusion extracellular to periplasm | SCH 57871 Glucuronide [extracellular space] <-> SCH 57871 Glucuronide [periplasm] | several | - | - | -
Glucuronate transport in via proton symport SCH 57871 Glucuronide, periplasmatic | H+ [periplasm] + SCH 57871 Glucuronide [periplasm] -> H+ [cytosol] + SCH 57871 Glucuronide [cytosol] | several | - | - | -
beta-glucuronidase reaction product export SCH 57871, periplasmatic | SCH 57871 [cytosol] -> SCH 57871 [periplasm] | several | - | - | -
SCH 57871 diffusion extracellular to periplasm | SCH 57871 [extracellular space] <-> SCH 57871 [periplasm] | several | - | - | -
selenite diffusion extracellular to periplasm | selenite [extracellular space] <-> selenite [periplasm] | several | - | - | -
selenate diffusion extracellular to periplasm | selenate [extracellular space] <-> selenate [periplasm] | several | - | - | -
D-serine diffusion extracellular to periplasm | D-serine [extracellular space] <-> D-serine [periplasm] | several | - | - | -
d_Serine transport via proton symport, periplasmatic | H+ [periplasm] + D-serine [periplasm] <-> H+ [cytosol] + D-serine [cytosol] | several | - | - | -
L-serine diffusion extracellular to periplasm | L-serine [extracellular space] <-> L-serine [periplasm] | several | - | - | -
Major Facilitator (Mfs) Tcdb:2.A.18.8.1, periplasmatic | H+ [periplasm] + L-serine [periplasm] -> H+ [cytosol] + L-serine [cytosol] | several | - | - | -
Major Facilitator (Mfs) Tcdb:2.A.1.44.1, periplasmatic | L-serine [periplasm] <-> L-serine [cytosol] | several | - | - | -
Nw 1689 Acyl Glucuronide diffusion extracellular to periplasm | Nw 1689 Acyl Glucuronide [extracellular space] <-> Nw 1689 Acyl Glucuronide [periplasm] | several | - | - | -
Glucuronate transport in via proton symport Nw 1689 Acyl Glucuronide, periplasmatic | H+ [periplasm] + Nw 1689 Acyl Glucuronide [periplasm] -> H+ [cytosol] + Nw 1689 Acyl Glucuronide [cytosol] | several | - | - | -
beta-glucuronidase reaction product export Nw 1689 (N-Dealkylated Safinamide), periplasmatic | Nw 1689 (N-Dealkylated Safinamide) [cytosol] -> Nw 1689 (N-Dealkylated Safinamide) [periplasm] | several | - | - | -
Nw 1689 (N-Dealkylated Safinamide) diffusion extracellular to periplasm | Nw 1689 (N-Dealkylated Safinamide) [extracellular space] <-> Nw 1689 (N-Dealkylated Safinamide) [periplasm] | several | - | - | -
Sulfathiazole Glucuronide diffusion extracellular to periplasm | Sulfathiazole Glucuronide [extracellular space] <-> Sulfathiazole Glucuronide [periplasm] | several | - | - | -
Glucuronate transport in via proton symport Sulfathiazole Glucuronide, periplasmatic | H+ [periplasm] + Sulfathiazole Glucuronide [periplasm] -> H+ [cytosol] + Sulfathiazole Glucuronide [cytosol] | several | - | - | -
beta-glucuronidase reaction product export Sulfathiazole, periplasmatic | Sulfathiazole [cytosol] -> Sulfathiazole [periplasm] | several | - | - | -
Sulfathiazole diffusion extracellular to periplasm | Sulfathiazole [extracellular space] <-> Sulfathiazole [periplasm] | several | - | - | -
Siroheme diffusion extracellular to periplasm | Siroheme [extracellular space] <-> Siroheme [periplasm] | several | - | - | -
Siroheme transport via ABC system, periplasmatic | ATP [cytosol] + H2O [cytosol] + Siroheme [periplasm] -> ADP [cytosol] + H+ [cytosol] + phosphate [cytosol] + Siroheme [cytosol] | several | - | - | -
simvastatin-acyl-glucuronide diffusion extracellular to periplasm | simvastatin-acyl-glucuronide [extracellular space] <-> simvastatin-acyl-glucuronide [periplasm] | several | - | - | -
Glucuronate transport in via proton symport simvastatin-acyl-glucuronide, periplasmatic | H+ [periplasm] + simvastatin-acyl-glucuronide [periplasm] -> H+ [cytosol] + simvastatin-acyl-glucuronide [cytosol] | several | - | - | -
2-Sulfamoylacetylphenol Glucuronide diffusion extracellular to periplasm | 2-Sulfamoylacetylphenol Glucuronide [extracellular space] <-> 2-Sulfamoylacetylphenol Glucuronide [periplasm] | several | - | - | -
Glucuronate transport in via proton symport 2-Sulfamoylacetylphenol Glucuronide, periplasmatic | H+ [periplasm] + 2-Sulfamoylacetylphenol Glucuronide [periplasm] -> H+ [cytosol] + 2-Sulfamoylacetylphenol Glucuronide [cytosol] | several | - | - | -
beta-glucuronidase reaction product export 2-Sulfamoylacetylphenol, periplasmatic | 2-Sulfamoylacetylphenol [cytosol] -> 2-Sulfamoylacetylphenol [periplasm] | several | - | - | -
2-Sulfamoylacetylphenol diffusion extracellular to periplasm | 2-Sulfamoylacetylphenol [extracellular space] <-> 2-Sulfamoylacetylphenol [periplasm] | several | - | - | -
beta-glucuronidase reaction product export simvastatin dihydroxy acid form, periplasmatic | simvastatin dihydroxy acid form [cytosol] -> simvastatin dihydroxy acid form [periplasm] | several | - | - | -
simvastatin dihydroxy acid form diffusion extracellular to periplasm | simvastatin dihydroxy acid form [extracellular space] <-> simvastatin dihydroxy acid form [periplasm] | several | - | - | -
SN38 glucuronide diffusion extracellular to periplasm | SN38 glucuronide [extracellular space] <-> SN38 glucuronide [periplasm] | several | - | - | -
Glucuronate transport in via proton symport SN38 glucuronide, periplasmatic | H+ [periplasm] + SN38 glucuronide [periplasm] -> H+ [cytosol] + SN38 glucuronide [cytosol] | several | - | - | -
beta-glucuronidase reaction product export SN-38 (active metabolite of irinotecan), periplasmatic | SN-38 [cytosol] -> SN-38 [periplasm] | several | - | - | -
SN-38 diffusion extracellular to periplasm | SN-38 [extracellular space] <-> SN-38 [periplasm] | several | - | - | -
sulfate diffusion extracellular to periplasm | sulfate [extracellular space] <-> sulfate [periplasm] | several | - | - | -
sulfate transport in via proton symport, periplasmatic | H+ [periplasm] + sulfate [periplasm] <-> H+ [cytosol] + sulfate [cytosol] | several | - | - | -
sulfate transport via ABC system, periplasmatic | ATP [cytosol] + H2O [cytosol] + sulfate [periplasm] -> ADP [cytosol] + H+ [cytosol] + phosphate [cytosol] + sulfate [cytosol] | several | 3.6.3.25 | - | -
Spermidine diffusion extracellular to periplasm | Spermidine [extracellular space] <-> Spermidine [periplasm] | several | - | - | -
spermidine transport via ABC system, periplasmatic | ATP [cytosol] + H2O [cytosol] + Spermidine [periplasm] -> ADP [cytosol] + H+ [cytosol] + phosphate [cytosol] + Spermidine [cytosol] | several | 3.6.3.31 | - | -
Sulfinpyrazone Glucuronide diffusion extracellular to periplasm | Sulfinpyrazone Glucuronide [extracellular space] <-> Sulfinpyrazone Glucuronide [periplasm] | several | - | - | -
Glucuronate transport in via proton symport Sulfinpyrazone Glucuronide, periplasmatic | H+ [periplasm] + Sulfinpyrazone Glucuronide [periplasm] -> H+ [cytosol] + Sulfinpyrazone Glucuronide [cytosol] | several | - | - | -
Sulfinpyrazone Sulfone Glucuronide diffusion extracellular to periplasm | Sulfinpyrazone Sulfone Glucuronide [extracellular space] <-> Sulfinpyrazone Sulfone Glucuronide [periplasm] | several | - | - | -
Glucuronate transport in via proton symport Sulfinpyrazone Sulfone Glucuronide, periplasmatic | H+ [periplasm] + Sulfinpyrazone Sulfone Glucuronide [periplasm] -> H+ [cytosol] + Sulfinpyrazone Sulfone Glucuronide [cytosol] | several | - | - | -
beta-glucuronidase reaction product export Sulfinpyrazone Sulfone, periplasmatic | Sulfinpyrazone Sulfone [cytosol] -> Sulfinpyrazone Sulfone [periplasm] | several | - | - | -
Sulfinpyrazone Sulfone diffusion extracellular to periplasm | Sulfinpyrazone Sulfone [extracellular space] <-> Sulfinpyrazone Sulfone [periplasm] | several | - | - | -
beta-glucuronidase reaction product export Sulfinpyrazone, periplasmatic | Sulfinpyrazone [cytosol] -> Sulfinpyrazone [periplasm] | several | - | - | -
Sulfinpyrazone diffusion extracellular to periplasm | Sulfinpyrazone [extracellular space] <-> Sulfinpyrazone [periplasm] | several | - | - | -
Sitagliptin M3 (Ether Glucuronide Conjugate Of A Hydroxylated Derivative) diffusion extracellular to periplasm | Sitagliptin M3 (Ether Glucuronide Conjugate Of A Hydroxylated Derivative) [extracellular space] <-> Sitagliptin M3 (Ether Glucuronide Conjugate Of A Hydroxylated Derivative) [periplasm] | several | - | - | -
Glucuronate transport in via proton symport Sitagliptin M3 (Ether Glucuronide Conjugate Of A Hydroxylated Derivative), periplasm... <Preview truncated at 128 characters> | H+ [periplasm] + Sitagliptin M3 (Ether Glucuronide Conjugate Of A Hydroxylated Derivative) [periplasm] -> H+ [cytosol] + Sitagliptin M3 (Ether Glucuronide Conjugate Of A Hydroxylated Derivative) [cytosol] | several | - | - | -
Sitagliptin M4 (N-Carbomyl Glucuronide Conjugate) diffusion extracellular to periplasm | Sitagliptin M4 (N-Carbomyl Glucuronide Conjugate) [extracellular space] <-> Sitagliptin M4 (N-Carbomyl Glucuronide Conjugate) [periplasm] | several | - | - | -
Glucuronate transport in via proton symport Sitagliptin M4 (N-Carbomyl Glucuronide Conjugate), periplasmatic | H+ [periplasm] + Sitagliptin M4 (N-Carbomyl Glucuronide Conjugate) [periplasm] -> H+ [cytosol] + Sitagliptin M4 (N-Carbomyl Glucuronide Conjugate) [cytosol] | several | - | - | -
beta-glucuronidase reaction product export Sitagliptin, periplasmatic | Sitagliptin [cytosol] -> Sitagliptin [periplasm] | several | - | - | -
Sitagliptin diffusion extracellular to periplasm | Sitagliptin [extracellular space] <-> Sitagliptin [periplasm] | several | - | - | -
Stachyose diffusion extracellular to periplasm | Stachyose [extracellular space] <-> Stachyose [periplasm] | several | - | - | -
stachyose transport via ABC system (import), periplasmatic | ATP [cytosol] + H2O [cytosol] + Stachyose [periplasm] -> ADP [cytosol] + H+ [cytosol] + phosphate [cytosol] + Stachyose [cytosol] | several | - | - | -
Sucrose diffusion extracellular to periplasm | Sucrose [extracellular space] <-> Sucrose [periplasm] | several | - | - | -
sucrose transport via PEP:Pyr PTS, periplasmatic | Phosphoenolpyruvate [cytosol] + Sucrose [periplasm] -> Pyruvate [cytosol] + Sucrose 6-phosphate [cytosol] | several | - | - | -
sulfoacetate diffusion extracellular to periplasm | sulfoacetate [extracellular space] <-> sulfoacetate [periplasm] | several | - | - | -
sulfoacetate transport via ABC system, periplasmatic | ATP [cytosol] + H2O [cytosol] + sulfoacetate [periplasm] -> ADP [cytosol] + H+ [cytosol] + phosphate [cytosol] + sulfoacetate [cytosol] | several | - | - | -
S-4-Hydroxywarfarin Glucuronate diffusion extracellular to periplasm | S-4-Hydroxywarfarin Glucuronate [extracellular space] <-> S-4-Hydroxywarfarin Glucuronate [periplasm] | several | - | - | -
Glucuronate transport in via proton symport S-4-Hydroxywarfarin Glucuronate, periplasmatic | S-4-Hydroxywarfarin Glucuronate [periplasm] + H+ [periplasm] -> S-4-Hydroxywarfarin Glucuronate [cytosol] + H+ [cytosol] | several | - | - | -
beta-glucuronidase reaction product export S-4-Hydroxywarfarin, periplasmatic | S-4-Hydroxywarfarin [cytosol] -> S-4-Hydroxywarfarin [periplasm] | several | - | - | -
S-4-Hydroxywarfarin diffusion extracellular to periplasm | S-4-Hydroxywarfarin [extracellular space] <-> S-4-Hydroxywarfarin [periplasm] | several | - | - | -
S-6-Hydroxywarfarin Glucuronate diffusion extracellular to periplasm | S-6-Hydroxywarfarin Glucuronate [extracellular space] <-> S-6-Hydroxywarfarin Glucuronate [periplasm] | several | - | - | -
Glucuronate transport in via proton symport S-6-Hydroxywarfarin Glucuronate, periplasmatic | S-6-Hydroxywarfarin Glucuronate [periplasm] + H+ [periplasm] -> S-6-Hydroxywarfarin Glucuronate [cytosol] + H+ [cytosol] | several | - | - | -
beta-glucuronidase reaction product export S-6-Hydroxywarfarin, periplasmatic | S-6-Hydroxywarfarin [cytosol] -> S-6-Hydroxywarfarin [periplasm] | several | - | - | -
S-6-Hydroxywarfarin diffusion extracellular to periplasm | S-6-Hydroxywarfarin [extracellular space] <-> S-6-Hydroxywarfarin [periplasm] | several | - | - | -
D-Tagaturonate diffusion extracellular to periplasm | D-Tagaturonate [extracellular space] <-> D-Tagaturonate [periplasm] | several | - | - | -
D-Tagaturonate transport via ABC system, periplasmatic | ATP [cytosol] + H2O [cytosol] + D-Tagaturonate [periplasm] -> ADP [cytosol] + H+ [cytosol] + phosphate [cytosol] + D-Tagaturonate [cytosol] | several | - | - | -
N-(2-Methyl-3-Chlorophenyl)-Anthranilic Acid diffusion extracellular to periplasm | N-(2-Methyl-3-Chlorophenyl)-Anthranilic Acid [extracellular space] <-> N-(2-Methyl-3-Chlorophenyl)-Anthranilic Acid [periplasm] | several | - | - | -
Glucuronate transport in via proton symport N-(2-Methyl-3-Chlorophenyl)-Anthranilic Acid, periplasmatic | H+ [periplasm] + N-(2-Methyl-3-Chlorophenyl)-Anthranilic Acid [periplasm] -> H+ [cytosol] + N-(2-Methyl-3-Chlorophenyl)-Anthranilic Acid [cytosol] | several | - | - | -
Taurine diffusion extracellular to periplasm | Taurine [extracellular space] <-> Taurine [periplasm] | several | - | - | -
taurine transport via ABC system, periplasmatic | ATP [cytosol] + H2O [cytosol] + Taurine [periplasm] -> ADP [cytosol] + H+ [cytosol] + phosphate [cytosol] + Taurine [cytosol] | several | 3.6.3.36 | - | -
Taurocholate diffusion extracellular to periplasm | taurocholate [extracellular space] <-> taurocholate [periplasm] | several | - | - | -
taurochenodeoxycholate diffusion extracellular to periplasm | taurochenodeoxycholate [extracellular space] <-> taurochenodeoxycholate [periplasm] | several | - | - | -
Taurodeoxycholic acid diffusion extracellular to periplasm | Taurodeoxycholic acid [extracellular space] <-> Taurodeoxycholic acid [periplasm] | several | - | - | -
Troglitazone Glucuronide diffusion extracellular to periplasm | Troglitazone Glucuronide [extracellular space] <-> Troglitazone Glucuronide [periplasm] | several | - | - | -
Glucuronate transport in via proton symport Troglitazone Glucuronide, periplasmatic | H+ [periplasm] + Troglitazone Glucuronide [periplasm] -> H+ [cytosol] + Troglitazone Glucuronide [cytosol] | several | - | - | -
beta-glucuronidase reaction product export Troglitazone, periplasmatic | Troglitazone [cytosol] -> Troglitazone [periplasm] | several | - | - | -
Troglitazone diffusion extracellular to periplasm | Troglitazone [extracellular space] <-> Troglitazone [periplasm] | several | - | - | -
Tetrahydrofolate secretion, periplasmatic | 5,6,7,8-Tetrahydrofolate [cytosol] -> 5,6,7,8-Tetrahydrofolate [periplasm] | several | - | - | -
5,6,7,8-Tetrahydrofolate diffusion extracellular to periplasm | 5,6,7,8-Tetrahydrofolate [extracellular space] <-> 5,6,7,8-Tetrahydrofolate [periplasm] | several | - | - | -
Thiamin diffusion extracellular to periplasm | Thiamin [extracellular space] <-> Thiamin [periplasm] | several | - | - | -
thiamine transport via ABC system, periplasmatic | ATP [cytosol] + H2O [cytosol] + Thiamin [periplasm] -> ADP [cytosol] + H+ [cytosol] + phosphate [cytosol] + Thiamin [cytosol] | several | - | - | -
Thiamine export via diffusion, periplasmatic | Thiamin [cytosol] -> Thiamin [periplasm] | several | - | - | -
L-threonine diffusion extracellular to periplasm | L-threonine [extracellular space] <-> L-threonine [periplasm] | several | - | - | -
L-threonine reversible transport via proton symport, periplasmatic | H+ [periplasm] + L-threonine [periplasm] <-> H+ [cytosol] + L-threonine [cytosol] | several | - | - | -
beta-glucuronidase reaction product export thiomethyl-sulphoxide-conjugate-acetaminophen, periplasmatic | thiomethyl-sulphoxide-conjugate-acetaminophen [cytosol] -> thiomethyl-sulphoxide-conjugate-acetaminophen [periplasm] | several | - | - | -
thiomethyl-sulphoxide-conjugate-acetaminophen diffusion extracellular to periplasm | thiomethyl-sulphoxide-conjugate-acetaminophen [extracellular space] <-> thiomethyl-sulphoxide-conjugate-acetaminophen [periplasm] | several | - | - | -
Thymidine diffusion extracellular to periplasm | Thymidine [extracellular space] <-> Thymidine [periplasm] | several | - | - | -
Thymidine Transport in via Proton Symport Reversible, periplasmatic | H+ [periplasm] + Thymidine [periplasm] <-> H+ [cytosol] + Thymidine [cytosol] | several | - | - | -
Thymidine Transport in via Sodium Symport, periplasmatic | Sodium [periplasm] + Thymidine [periplasm] -> Sodium [cytosol] + Thymidine [cytosol] | several | - | - | -
beta-glucuronidase reaction product export Tolfenamic Acid 1A, periplasmatic | Tolfenamic Acid 1A [cytosol] -> Tolfenamic Acid 1A [periplasm] | several | - | - | -
Tolfenamic Acid 1A diffusion extracellular to periplasm | Tolfenamic Acid 1A [extracellular space] <-> Tolfenamic Acid 1A [periplasm] | several | - | - | -
beta-glucuronidase reaction product export Tolfenamic Acid 1B, periplasmatic | Tolfenamic Acid 1B [cytosol] -> Tolfenamic Acid 1B [periplasm] | several | - | - | -
Tolfenamic Acid 1B diffusion extracellular to periplasm | Tolfenamic Acid 1B [extracellular space] <-> Tolfenamic Acid 1B [periplasm] | several | - | - | -
beta-glucuronidase reaction product export Tolfenamic Acid 1X, periplasmatic | Tolfenamic Acid 1X [cytosol] -> Tolfenamic Acid 1X [periplasm] | several | - | - | -
Tolfenamic Acid 1X diffusion extracellular to periplasm | Tolfenamic Acid 1X [extracellular space] <-> Tolfenamic Acid 1X [periplasm] | several | - | - | -
beta-glucuronidase reaction product export Tolfenamic Acid 2A, periplasmatic | Tolfenamic Acid 2A [cytosol] -> Tolfenamic Acid 2A [periplasm] | several | - | - | -
Tolfenamic Acid 2A diffusion extracellular to periplasm | Tolfenamic Acid 2A [extracellular space] <-> Tolfenamic Acid 2A [periplasm] | several | - | - | -
beta-glucuronidase reaction product export Tolfenamic Acid 2, periplasmatic | Tolfenamic Acid 2 [cytosol] -> Tolfenamic Acid 2 [periplasm] | several | - | - | -
Tolfenamic Acid 2 diffusion extracellular to periplasm | Tolfenamic Acid 2 [extracellular space] <-> Tolfenamic Acid 2 [periplasm] | several | - | - | -
beta-glucuronidase reaction product export Tolfenamic Acid 3, periplasmatic | Tolfenamic Acid 3 [cytosol] -> Tolfenamic Acid 3 [periplasm] | several | - | - | -
Tolfenamic Acid 3 diffusion extracellular to periplasm | Tolfenamic Acid 3 [extracellular space] <-> Tolfenamic Acid 3 [periplasm] | several | - | - | -
beta-glucuronidase reaction product export Tolfenamic Acid 4, periplasmatic | Tolfenamic Acid 4 [cytosol] -> Tolfenamic Acid 4 [periplasm] | several | - | - | -
Tolfenamic Acid 4 diffusion extracellular to periplasm | Tolfenamic Acid 4 [extracellular space] <-> Tolfenamic Acid 4 [periplasm] | several | - | - | -
N-(2-Hydroxymethyl-3-Chlorophenyl)-Anthranilic Acid  diffusion extracellular to periplasm | N-(2-Hydroxymethyl-3-Chlorophenyl)-Anthranilic Acid [extracellular space] <-> N-(2-Hydroxymethyl-3-Chlorophenyl)-Anthranilic Acid [periplasm] | several | - | - | -
Glucuronate transport in via proton symport N-(2-Hydroxymethyl-3-Chlorophenyl)-Anthranilic Acid, periplasmatic | H+ [periplasm] + N-(2-Hydroxymethyl-3-Chlorophenyl)-Anthranilic Acid [periplasm] -> H+ [cytosol] + N-(2-Hydroxymethyl-3-Chlorophenyl)-Anthranilic Acid [cytosol] | several | - | - | -
N-(2-Hydroxymethyl-3-Chloro-4-Hydroxyphenyl)-Anthranilic Acid  diffusion extracellular to periplasm | N-(2-Hydroxymethyl-3-Chloro-4-Hydroxyphenyl)-Anthranilic Acid [extracellular space] <-> N-(2-Hydroxymethyl-3-Chloro-4-Hydroxyphenyl)-Anthranilic Acid [periplasm] | several | - | - | -
Glucuronate transport in via proton symport N-(2-Hydroxymethyl-3-Chloro-4-Hydroxyphenyl)-Anthranilic Acid, periplasmatic | H+ [periplasm] + N-(2-Hydroxymethyl-3-Chloro-4-Hydroxyphenyl)-Anthranilic Acid [periplasm] -> H+ [cytosol] + N-(2-Hydroxymethyl-3-Chloro-4-Hydroxyphenyl)-Anthranilic Acid [cytosol] | several | - | - | -
N-(2-Formyl-3-Chlorophenyl) Anthranilic Acid  diffusion extracellular to periplasm | N-(2-Formyl-3-Chlorophenyl) Anthranilic Acid [extracellular space] <-> N-(2-Formyl-3-Chlorophenyl) Anthranilic Acid [periplasm] | several | - | - | -
Glucuronate transport in via proton symport N-(2-Formyl-3-Chlorophenyl) Anthranilic Acid, periplasmatic | H+ [periplasm] + N-(2-Formyl-3-Chlorophenyl) Anthranilic Acid [periplasm] -> H+ [cytosol] + N-(2-Formyl-3-Chlorophenyl) Anthranilic Acid [cytosol] | several | - | - | -
Tolfenamic Acid M4A diffusion extracellular to periplasm | Tolfenamic Acid M4A [extracellular space] <-> Tolfenamic Acid M4A [periplasm] | several | - | - | -
Glucuronate transport in via proton symport Tolfenamic Acid M4A, periplasmatic | H+ [periplasm] + Tolfenamic Acid M4A [periplasm] -> H+ [cytosol] + Tolfenamic Acid M4A [cytosol] | several | - | - | -
N-(2-Methyl-3- Chloro-4-Hydroxyphenyl)-Anthranilic Acid  diffusion extracellular to periplasm | N-(2-Methyl-3- Chloro-4-Hydroxyphenyl)-Anthranilic Acid [extracellular space] <-> N-(2-Methyl-3- Chloro-4-Hydroxyphenyl)-Anthranilic Acid [periplasm] | several | - | - | -
Glucuronate transport in via proton symport N-(2-Methyl-3- Chloro-4-Hydroxyphenyl)-Anthranilic Acid, periplasmatic | H+ [periplasm] + N-(2-Methyl-3- Chloro-4-Hydroxyphenyl)-Anthranilic Acid [periplasm] -> H+ [cytosol] + N-(2-Methyl-3- Chloro-4-Hydroxyphenyl)-Anthranilic Acid [cytosol] | several | - | - | -
Tolfenamic Acid M5A diffusion extracellular to periplasm | Tolfenamic Acid M5A [extracellular space] <-> Tolfenamic Acid M5A [periplasm] | several | - | - | -
Glucuronate transport in via proton symport Tolfenamic Acid M5A, periplasmatic | H+ [periplasm] + Tolfenamic Acid M5A [periplasm] -> H+ [cytosol] + Tolfenamic Acid M5A [cytosol] | several | - | - | -
Tolfenamic Acid M5B diffusion extracellular to periplasm | Tolfenamic Acid M5B [extracellular space] <-> Tolfenamic Acid M5B [periplasm] | several | - | - | -
Glucuronate transport in via proton symport Tolfenamic Acid M5B, periplasmatic | H+ [periplasm] + Tolfenamic Acid M5B [periplasm] -> H+ [cytosol] + Tolfenamic Acid M5B [cytosol] | several | - | - | -
N-(2-Methyl-3-Chloro-5-Hydroxyphenyl)-Anthranilic Acid  diffusion extracellular to periplasm | N-(2-Methyl-3-Chloro-5-Hydroxyphenyl)-Anthranilic Acid [extracellular space] <-> N-(2-Methyl-3-Chloro-5-Hydroxyphenyl)-Anthranilic Acid [periplasm] | several | - | - | -
Glucuronate transport in via proton symport N-(2-Methyl-3-Chloro-5-Hydroxyphenyl)-Anthranilic Acid, periplasmatic | H+ [periplasm] + N-(2-Methyl-3-Chloro-5-Hydroxyphenyl)-Anthranilic Acid [periplasm] -> H+ [cytosol] + N-(2-Methyl-3-Chloro-5-Hydroxyphenyl)-Anthranilic Acid [cytosol] | several | - | - | -
beta-glucuronidase reaction product export N-(2-Methyl-3-Chloro-5-Hydroxyphenyl)-Anthranilic Acid, periplasmatic | N-(2-Methyl-3-Chloro-5-Hydroxyphenyl)-Anthranilic Acid [cytosol] -> N-(2-Methyl-3-Chloro-5-Hydroxyphenyl)-Anthranilic Acid [periplasm] | several | - | - | -
N-(2-Carboxy-3-Chlorophenyl)-Anthranilic Acid  diffusion extracellular to periplasm | N-(2-Carboxy-3-Chlorophenyl)-Anthranilic Acid [extracellular space] <-> N-(2-Carboxy-3-Chlorophenyl)-Anthranilic Acid [periplasm] | several | - | - | -
Glucuronate transport in via proton symport N-(2-Carboxy-3-Chlorophenyl)-Anthranilic Acid, periplasmatic | H+ [periplasm] + N-(2-Carboxy-3-Chlorophenyl)-Anthranilic Acid [periplasm] -> H+ [cytosol] + N-(2-Carboxy-3-Chlorophenyl)-Anthranilic Acid [cytosol] | several | - | - | -
N-(2-Methyl-3-Chloro-4-Metoxyphenyl)-Anthranilic Acid  diffusion extracellular to periplasm | N-(2-Methyl-3-Chloro-4-Metoxyphenyl)-Anthranilic Acid [extracellular space] <-> N-(2-Methyl-3-Chloro-4-Metoxyphenyl)-Anthranilic Acid [periplasm] | several | - | - | -
Glucuronate transport in via proton symport N-(2-Methyl-3-Chloro-4-Metoxyphenyl)-Anthranilic Acid, periplasmatic | H+ [periplasm] + N-(2-Methyl-3-Chloro-4-Metoxyphenyl)-Anthranilic Acid [periplasm] -> H+ [cytosol] + N-(2-Methyl-3-Chloro-4-Metoxyphenyl)-Anthranilic Acid [cytosol] | several | - | - | -
beta-glucuronidase reaction product export Tolfenamic Acid, periplasmatic | Tolfenamic Acid [cytosol] -> Tolfenamic Acid [periplasm] | several | - | - | -
Tolfenamic Acid diffusion extracellular to periplasm | Tolfenamic Acid [extracellular space] <-> Tolfenamic Acid [periplasm] | several | - | - | -
Telmisartan Glucuronide diffusion extracellular to periplasm | Telmisartan Glucuronide [extracellular space] <-> Telmisartan Glucuronide [periplasm] | several | - | - | -
Glucuronate transport in via proton symport Telmisartan Glucuronide, periplasmatic | H+ [periplasm] + Telmisartan Glucuronide [periplasm] -> H+ [cytosol] + Telmisartan Glucuronide [cytosol] | several | - | - | -
beta-glucuronidase reaction product export Telmisartan, periplasmatic | Telmisartan [cytosol] -> Telmisartan [periplasm] | several | - | - | -
Telmisartan diffusion extracellular to periplasm | Telmisartan [extracellular space] <-> Telmisartan [periplasm] | several | - | - | -
beta-glucuronidase reaction product export thiomethyl-conjugate-acetaminophen, periplasmatic | thiomethyl-conjugate-acetaminophen [cytosol] -> thiomethyl-conjugate-acetaminophen [periplasm] | several | - | - | -
thiomethyl-conjugate-acetaminophen diffusion extracellular to periplasm | thiomethyl-conjugate-acetaminophen [extracellular space] <-> thiomethyl-conjugate-acetaminophen [periplasm] | several | - | - | -
Trimethylamine N-oxide diffusion extracellular to periplasm | Trimethylamine N-oxide [extracellular space] <-> Trimethylamine N-oxide [periplasm] | several | - | - | -
trimethylamine diffusion extracellular to periplasm | trimethylamine [extracellular space] <-> trimethylamine [periplasm] | several | - | - | -
Tolcapone N-Acetyl Amino Glucuronide diffusion extracellular to periplasm | Tolcapone N-Acetyl Amino Glucuronide [extracellular space] <-> Tolcapone N-Acetyl Amino Glucuronide [periplasm] | several | - | - | -
Glucuronate transport in via proton symport Tolcapone N-Acetyl Amino Glucuronide, periplasmatic | H+ [periplasm] + Tolcapone N-Acetyl Amino Glucuronide [periplasm] -> H+ [cytosol] + Tolcapone N-Acetyl Amino Glucuronide [cytosol] | several | - | - | -
beta-glucuronidase reaction product export Tolcapone N-Acetyl Amino Metabolite, periplasmatic | Tolcapone N-Acetyl Amino Metabolite [cytosol] -> Tolcapone N-Acetyl Amino Metabolite [periplasm] | several | - | - | -
Tolcapone N-Acetyl Amino Metabolite diffusion extracellular to periplasm | Tolcapone N-Acetyl Amino Metabolite [extracellular space] <-> Tolcapone N-Acetyl Amino Metabolite [periplasm] | several | - | - | -
Tolcapone Amine Glucuronide diffusion extracellular to periplasm | Tolcapone Amine Glucuronide [extracellular space] <-> Tolcapone Amine Glucuronide [periplasm] | several | - | - | -
Glucuronate transport in via proton symport Tolcapone Amine Glucuronide, periplasmatic | H+ [periplasm] + Tolcapone Amine Glucuronide [periplasm] -> H+ [cytosol] + Tolcapone Amine Glucuronide [cytosol] | several | - | - | -
beta-glucuronidase reaction product export Tolcapone Amine Derivative, periplasmatic | Tolcapone Amine Derivative [cytosol] -> Tolcapone Amine Derivative [periplasm] | several | - | - | -
Tolcapone Amine Derivative diffusion extracellular to periplasm | Tolcapone Amine Derivative [extracellular space] <-> Tolcapone Amine Derivative [periplasm] | several | - | - | -
Tolcapone 3-Beta-D-Glucuronide diffusion extracellular to periplasm | Tolcapone 3-Beta-D-Glucuronide [extracellular space] <-> Tolcapone 3-Beta-D-Glucuronide [periplasm] | several | - | - | -
Glucuronate transport in via proton symport Tolcapone 3-Beta-D-Glucuronide, periplasmatic | H+ [periplasm] + Tolcapone 3-Beta-D-Glucuronide [periplasm] -> H+ [cytosol] + Tolcapone 3-Beta-D-Glucuronide [cytosol] | several | - | - | -
beta-glucuronidase reaction product export Tolcapone?Ñ?è, periplasmatic | Tolcapone [cytosol] -> Tolcapone [periplasm] | several | - | - | -
Tolcapone?Ñ?è diffusion extracellular to periplasm | Tolcapone [extracellular space] <-> Tolcapone [periplasm] | several | - | - | -
beta-glucuronidase reaction product export Tempol Hydroxylamine, periplasmatic | Tempol Hydroxylamine [cytosol] -> Tempol Hydroxylamine [periplasm] | several | - | - | -
Tempol Hydroxylamine diffusion extracellular to periplasm | Tempol Hydroxylamine [extracellular space] <-> Tempol Hydroxylamine [periplasm] | several | - | - | -
Tempol 1-O-Glucuronide And 4-O-Glucoside diffusion extracellular to periplasm | Tempol 1-O-Glucuronide And 4-O-Glucoside [extracellular space] <-> Tempol 1-O-Glucuronide And 4-O-Glucoside [periplasm] | several | - | - | -
Glucuronate transport in via proton symport Tempol 1-O-Glucuronide And 4-O-Glucoside, periplasmatic | H+ [periplasm] + Tempol 1-O-Glucuronide And 4-O-Glucoside [periplasm] -> H+ [cytosol] + Tempol 1-O-Glucuronide And 4-O-Glucoside [cytosol] | several | - | - | -
Tempol 4-O-Glucuronide diffusion extracellular to periplasm | Tempol 4-O-Glucuronide [extracellular space] <-> Tempol 4-O-Glucuronide [periplasm] | several | - | - | -
Glucuronate transport in via proton symport Tempol 4-O-Glucuronide, periplasmatic | H+ [periplasm] + Tempol 4-O-Glucuronide [periplasm] -> H+ [cytosol] + Tempol 4-O-Glucuronide [cytosol] | several | - | - | -
beta-glucuronidase reaction product export Tempol 4-O-Glucoside, periplasmatic | Tempol 4-O-Glucoside [cytosol] -> Tempol 4-O-Glucoside [periplasm] | several | - | - | -
Tempol 4-O-Glucoside diffusion extracellular to periplasm | Tempol 4-O-Glucoside [extracellular space] <-> Tempol 4-O-Glucoside [periplasm] | several | - | - | -
Trehalose diffusion extracellular to periplasm | Trehalose [extracellular space] <-> Trehalose [periplasm] | several | - | - | -
trehalose transport via PEP:Pyr PTS, periplasmatic | Phosphoenolpyruvate [cytosol] + Trehalose [periplasm] -> Pyruvate [cytosol] + alpha,alpha-Trehalose 6-phosphate [cytosol] | several | 2.7.1.69 | - | -
L-tryptophan diffusion extracellular to periplasm | L-tryptophan [extracellular space] <-> L-tryptophan [periplasm] | several | - | - | -
L-tryptophan reversible transport via proton symport, periplasmatic | H+ [periplasm] + L-tryptophan [periplasm] <-> H+ [cytosol] + L-tryptophan [cytosol] | several | - | - | -
thiomethyl-sulphoxide-acetaminophen-glucuronide diffusion extracellular to periplasm | thiomethyl-sulphoxide-acetaminophen-glucuronide [extracellular space] <-> thiomethyl-sulphoxide-acetaminophen-glucuronide [periplasm] | several | - | - | -
Glucuronate transport in via proton symport thiomethyl-sulphoxide-acetaminophen-glucuronide, periplasmatic | H+ [periplasm] + thiomethyl-sulphoxide-acetaminophen-glucuronide [periplasm] -> H+ [cytosol] + thiomethyl-sulphoxide-acetaminophen-glucuronide [cytosol] | several | - | - | -
thiosulfate(2-) diffusion extracellular to periplasm | thiosulfate(2-) [extracellular space] <-> thiosulfate(2-) [periplasm] | several | - | - | -
thiosulfate transport via ABC system, periplasmatic | ATP [cytosol] + H2O [cytosol] + thiosulfate(2-) [periplasm] -> ADP [cytosol] + H+ [cytosol] + phosphate [cytosol] + thiosulfate(2-) [cytosol] | several | 3.6.3.25 | - | -
tetradecanoate (n-C14:0) diffusion extracellular to periplasm | tetradecanoate (n-C14:0) [extracellular space] <-> tetradecanoate (n-C14:0) [periplasm] | several | - | - | -
Tetradecanoate transport via proton symport, periplasmatic | H+ [periplasm] + tetradecanoate (n-C14:0) [periplasm] -> H+ [cytosol] + tetradecanoate (n-C14:0) [cytosol] | several | - | - | -
L-tyrosine diffusion extracellular to periplasm | L-tyrosine [extracellular space] <-> L-tyrosine [periplasm] | several | - | - | -
L-tyrosine reversible transport via proton symport, periplasmatic | H+ [periplasm] + L-tyrosine [periplasm] <-> H+ [cytosol] + L-tyrosine [cytosol] | several | - | - | -
uracil diffusion extracellular to periplasm | uracil [extracellular space] <-> uracil [periplasm] | several | - | - | -
uracil transport in via proton symport, periplasmatic | H+ [periplasm] + uracil [periplasm] -> H+ [cytosol] + uracil [cytosol] | several | - | - | -
Uridine diffusion extracellular to periplasm | Uridine [extracellular space] <-> Uridine [periplasm] | several | - | - | -
Uridine Transport in via Proton Symport Reversible, periplasmatic | H+ [periplasm] + Uridine [periplasm] <-> H+ [cytosol] + Uridine [cytosol] | several | - | - | -
Uridine Transport in via Sodium Symport, periplasmatic | Sodium [periplasm] + Uridine [periplasm] -> Sodium [cytosol] + Uridine [cytosol] | several | - | - | -
L-valine diffusion extracellular to periplasm | L-valine [extracellular space] <-> L-valine [periplasm] | several | - | - | -
L-valine transport via ABC system, periplasmatic | ATP [cytosol] + H2O [cytosol] + L-valine [periplasm] -> ADP [cytosol] + H+ [cytosol] + phosphate [cytosol] + L-valine [cytosol] | several | - | - | -
L-valine reversible transport via proton symport, periplasmatic | H+ [periplasm] + L-valine [periplasm] <-> H+ [cytosol] + L-valine [cytosol] | several | - | - | -
Xanthine diffusion extracellular to periplasm | Xanthine [extracellular space] <-> Xanthine [periplasm] | several | - | - | -
xanthine transport in via proton symport, periplasmatic | H+ [periplasm] + Xanthine [periplasm] -> H+ [cytosol] + Xanthine [cytosol] | several | - | - | -
aldehydo-D-xylose diffusion extracellular to periplasm | aldehydo-D-xylose [extracellular space] <-> aldehydo-D-xylose [periplasm] | several | - | - | -
D-xylose transport via ABC system, periplasmatic | ATP [cytosol] + H2O [cytosol] + aldehydo-D-xylose [periplasm] -> ADP [cytosol] + H+ [cytosol] + phosphate [cytosol] + aldehydo-D-xylose [cytosol] | several | - | - | -
D-Xylose Reversible Transport, periplasmatic | aldehydo-D-xylose [periplasm] <-> aldehydo-D-xylose [cytosol] | several | - | - | -
Zinc diffusion extracellular to periplasm | Zinc [extracellular space] <-> Zinc [periplasm] | several | - | - | -
zinc transport via ABC system, periplasmatic | ATP [cytosol] + H2O [cytosol] + Zinc [periplasm] -> ADP [cytosol] + H+ [cytosol] + phosphate [cytosol] + Zinc [cytosol] | several | 3.6.3.5 | - | -